A KEGG organism pathway
Organism: Mycobacterium sp. MOTT36Y (Prokaryotes > Bacteria > Actinomycetota > Mycobacterium)
Projected from a reference pathway through KEGG orthologs, so not all of it need apply to this organism.

[Reaction sequence 1]
Step 1: Nitrate => Nitrite. Nitrite + Acceptor + H2O <=> Nitrate + Reduced acceptor (R00798, EC 1.7.99.-). Catalysed by nitrate reductase / nitrite oxidoreductase, alpha subunit: W7S_05925; nitrate reductase / nitrite oxidoreductase, beta subunit: W7S_05930; nitrate reductase gamma subunit: W7S_05940. Alternatively: Nitrate + Hydroquinone <=> Nitrite + Quinone + H2O (R09497, EC 1.7.5.1). Catalysed by nitrate reductase / nitrite oxidoreductase, alpha subunit: W7S_05925; nitrate reductase / nitrite oxidoreductase, beta subunit: W7S_05930; nitrate reductase gamma subunit: W7S_05940.
Step 2: Nitrite => Ammonia. Ammonia + 3 NAD+ + 2 H2O <=> Nitrite + 3 NADH + 3 H+ (R00787, EC 1.7.1.15). Catalysed by nitrite reductase (NADH) large subunit: W7S_24120; nitrite reductase (NADH) small subunit: W7S_24115.

[Further reactions]
  Nitric oxide => Nitrous oxide. 2 Nitric oxide + 2 Ferrocytochrome c + 2 H+ <=> Nitrous oxide + 2 Ferricytochrome c + H2O (R00294, EC 1.7.2.5). Catalysed by nitric oxide reductase subunit B: W7S_09265, W7S_19310.

The pathway described above: Nitrogen cycle - Mycobacterium sp. MOTT36Y
KEGG pathway mmm01310
Class: Pathway map

[Modules complete in this genome]
  Dissimilatory nitrate reduction, nitrate => ammonia (M00530)
